Pathway: Citrate cycle (TCA cycle) - Mycobacterium tuberculosis CCDC5180
KEGG pathway mtl00020
Organism: Mycobacterium tuberculosis CCDC5180 (Prokaryotes > Bacteria > Actinomycetota > Mycobacterium)
The steps and any description are KEGG's general ones. This genome's genes are matched to them by orthology.
Class: Metabolism > Carbohydrate metabolism

The citrate cycle (TCA cycle, Krebs cycle) is an important aerobic pathway for the final steps of the oxidation of carbohydrates and fatty acids. The cycle starts with acetyl-CoA, the activated form of acetate, derived from glycolysis and pyruvate oxidation for carbohydrates and from beta oxidation of fatty acids. The two-carbon acetyl group in acetyl-CoA is transferred to the four-carbon compound of oxaloacetate to form the six-carbon compound of citrate. In a series of reactions two carbons in citrate are oxidized to CO2 and the reaction pathway supplies NADH for use in the oxidative phosphorylation and other metabolic processes. The pathway also supplies important precursor metabolites including 2-oxoglutarate. At the end of the cycle the remaining four-carbon part is transformed back to oxaloacetate. According to the genome sequence data, many organisms seem to lack genes for the full cycle, but contain genes for specific segments.

## Citrate cycle (TCA cycle, Krebs cycle) (module M00009, complete in this genome)
1) Acetyl-CoA + Oxaloacetate <=> Citrate. Citrate + CoA <=> Acetyl-CoA + H2O + Oxaloacetate (R00351, EC 2.3.3.1). Catalysed by citrate synthase: CCDC5180_1036, CCDC5180_0814, CCDC5180_0821.
2) Citrate <=> Isocitrate. Citrate <=> cis-Aconitate + H2O (R01325, EC 4.2.1.3). Catalysed by aconitate hydratase: CCDC5180_1363. Then: Isocitrate <=> cis-Aconitate + H2O (R01900, EC 4.2.1.3). Catalysed by aconitate hydratase: CCDC5180_1363. Alternatively: Citrate <=> Isocitrate (R01324, EC 4.2.1.3). Catalysed by aconitate hydratase: CCDC5180_1363.
3) Isocitrate => 2-Oxoglutarate. Isocitrate + NADP+ <=> Oxalosuccinate + NADPH + H+ (R01899, EC 1.1.1.42). Catalysed by isocitrate dehydrogenase: CCDC5180_0060, CCDC5180_3047. Then: Oxalosuccinate <=> 2-Oxoglutarate + CO2 (R00268, EC 1.1.1.42). Catalysed by isocitrate dehydrogenase: CCDC5180_0060, CCDC5180_3047. Alternatively: Isocitrate + NADP+ <=> 2-Oxoglutarate + CO2 + NADPH + H+ (R00267, EC 1.1.1.42). Catalysed by isocitrate dehydrogenase: CCDC5180_0060, CCDC5180_3047.
4) 2-Oxoglutarate + Enzyme N6-(lipoyl)lysine => [Dihydrolipoyllysine-residue succinyltransferase] S-succinyldihydrolipoyllysine. 2-Oxoglutarate + Thiamin diphosphate <=> 3-Carboxy-1-hydroxypropyl-ThPP + CO2 (R00621, EC 1.2.4.2). Catalysed by multifunctional 2-oxoglutarate metabolism enzyme: CCDC5180_1144. Then: 3-Carboxy-1-hydroxypropyl-ThPP + Enzyme N6-(lipoyl)lysine <=> [Dihydrolipoyllysine-residue succinyltransferase] S-succinyldihydrolipoyllysine + Thiamin diphosphate (R03316, EC 1.2.4.2). Catalysed by multifunctional 2-oxoglutarate metabolism enzyme: CCDC5180_1144. Alternatively: 2-Oxoglutarate + Enzyme N6-(lipoyl)lysine <=> [Dihydrolipoyllysine-residue succinyltransferase] S-succinyldihydrolipoyllysine + CO2 (R01700, EC 1.2.4.2). Catalysed by multifunctional 2-oxoglutarate metabolism enzyme: CCDC5180_1144.
5) [Dihydrolipoyllysine-residue succinyltransferase] S-succinyldihydrolipoyllysine <=> Succinyl-CoA + Enzyme N6-(dihydrolipoyl)lysine. Succinyl-CoA + Enzyme N6-(dihydrolipoyl)lysine <=> CoA + [Dihydrolipoyllysine-residue succinyltransferase] S-succinyldihydrolipoyllysine (R02570, EC 2.3.1.61). Catalysed by multifunctional 2-oxoglutarate metabolism enzyme: CCDC5180_1144.
6) Enzyme N6-(dihydrolipoyl)lysine <=> Enzyme N6-(lipoyl)lysine. Enzyme N6-(dihydrolipoyl)lysine + NAD+ <=> Enzyme N6-(lipoyl)lysine + NADH + H+ (R07618, EC 1.8.1.4). Catalysed by dihydrolipoyl dehydrogenase: CCDC5180_0427.
* Alternative to steps 4-5: 2-Oxoglutarate <=> Succinyl-CoA. 2 Reduced ferredoxin + Succinyl-CoA + CO2 + 2 H+ <=> 2 Oxidized ferredoxin + 2-Oxoglutarate + CoA (R01197, EC 1.2.7.11, 1.2.7.3). Catalysed by 2-oxoglutarate/2-oxoacid ferredoxin oxidoreductase subunit alpha: CCDC5180_2236; 2-oxoglutarate/2-oxoacid ferredoxin oxidoreductase subunit beta: CCDC5180_2235.
7) Succinyl-CoA <=> Succinate. ATP + Succinate + CoA <=> ADP + Orthophosphate + Succinyl-CoA (R00405, EC 6.2.1.5). Catalysed by succinyl-CoA synthetase alpha subunit: CCDC5180_0869; succinyl-CoA synthetase beta subunit: CCDC5180_0868.
8) Succinate <=> Fumarate. Quinone + Succinate <=> Hydroquinone + Fumarate (R02164, EC 1.3.5.1). Catalysed by succinate dehydrogenase flavoprotein subunit: CCDC5180_0230, CCDC5180_3028; succinate dehydrogenase iron-sulfur subunit: CCDC5180_0229, CCDC5180_3029; succinate dehydrogenase cytochrome b subunit: CCDC5180_3026; succinate dehydrogenase membrane anchor subunit: CCDC5180_3027; succinate dehydrogenase flavoprotein subunit: CCDC5180_1436; succinate dehydrogenase iron-sulfur subunit: CCDC5180_1437; succinate dehydrogenase subunit C: CCDC5180_1438; succinate dehydrogenase subunit D: CCDC5180_1439.
9) Fumarate <=> (S)-Malate. (S)-Malate <=> Fumarate + H2O (R01082, EC 4.2.1.2). Catalysed by fumarate hydratase, class II: CCDC5180_1006.
10) (S)-Malate => Oxaloacetate. (S)-Malate + NAD+ <=> Oxaloacetate + NADH + H+ (R00342, EC 1.1.1.37). Catalysed by malate dehydrogenase: CCDC5180_1139. Alternatively: (S)-Malate + Quinone <=> Oxaloacetate + Hydroquinone (R00361, EC 1.1.5.4). Catalysed by malate dehydrogenase (quinone): CCDC5180_2581.

## Pyruvate oxidation, pyruvate => acetyl-CoA (module M00307, complete in this genome)
1) Pyruvate + Thiamin diphosphate => 2-(alpha-Hydroxyethyl)thiamine diphosphate. Pyruvate + Thiamin diphosphate <=> 2-(alpha-Hydroxyethyl)thiamine diphosphate + CO2 (R00014, EC 1.2.4.1). Catalysed by pyruvate dehydrogenase E1 component: CCDC5180_2050.
2) 2-(alpha-Hydroxyethyl)thiamine diphosphate + Enzyme N6-(lipoyl)lysine <=> [Dihydrolipoyllysine-residue acetyltransferase] S-acetyldihydrolipoyllysine + Thiamin diphosphate (R03270, EC 1.2.4.1). Catalysed by pyruvate dehydrogenase E1 component: CCDC5180_2050.
3) [Dihydrolipoyllysine-residue acetyltransferase] S-acetyldihydrolipoyllysine <=> Acetyl-CoA + Enzyme N6-(dihydrolipoyl)lysine. Acetyl-CoA + Enzyme N6-(dihydrolipoyl)lysine <=> CoA + [Dihydrolipoyllysine-residue acetyltransferase] S-acetyldihydrolipoyllysine (R02569, EC 2.3.1.12). Catalysed by pyruvate dehydrogenase E2 component (dihydrolipoyllysine-residue acetyltransferase): CCDC5180_2023.
* Alternative to steps 1-3: Pyruvate => Acetyl-CoA. Pyruvate + CoA + NAD+ <=> Acetyl-CoA + CO2 + NADH + H+ (R00209, EC 1.2.1.104). Catalysed by pyruvate dehydrogenase E1 component: CCDC5180_2050; dihydrolipoyl dehydrogenase: CCDC5180_0427; pyruvate dehydrogenase E2 component (dihydrolipoyllysine-residue acetyltransferase): CCDC5180_2023. Alternatively: 2 Reduced ferredoxin + Acetyl-CoA + CO2 + 2 H+ <=> 2 Oxidized ferredoxin + Pyruvate + CoA (R01196, EC 1.2.7.11). Catalysed by 2-oxoglutarate/2-oxoacid ferredoxin oxidoreductase subunit alpha: CCDC5180_2236; 2-oxoglutarate/2-oxoacid ferredoxin oxidoreductase subunit beta: CCDC5180_2235.
4) Enzyme N6-(dihydrolipoyl)lysine <=> Enzyme N6-(lipoyl)lysine. Reaction R07618 (CCDC5180_0427), as in step 6 of module M00009.

## Further reactions
* Oxaloacetate => Phosphoenolpyruvate. GTP + Oxaloacetate <=> GDP + Phosphoenolpyruvate + CO2 (R00431, EC 4.1.1.32). Catalysed by phosphoenolpyruvate carboxykinase (GTP): CCDC5180_0194.
* Oxaloacetate => Phosphoenolpyruvate. ITP + Oxaloacetate <=> IDP + Phosphoenolpyruvate + CO2 (R00726, EC 4.1.1.32). Catalysed by phosphoenolpyruvate carboxykinase (GTP): CCDC5180_0194.
* Pyruvate => Oxaloacetate. ATP + Pyruvate + HCO3- <=> ADP + Orthophosphate + Oxaloacetate (R00344, EC 6.4.1.1). Catalysed by pyruvate carboxylase: CCDC5180_2689.

## Compounds on the reference map, across all species
Pyruvate; Acetyl-CoA; 2-Oxoglutarate; Oxaloacetate; Succinate; Thiamin diphosphate; Phosphoenolpyruvate; Succinyl-CoA; Fumarate; (S)-Malate; Citrate; Isocitrate; cis-Aconitate; 2-(alpha-Hydroxyethyl)thiamine diphosphate; Oxalosuccinate; 3-Carboxy-1-hydroxypropyl-ThPP; Enzyme N6-(lipoyl)lysine; Enzyme N6-(dihydrolipoyl)lysine; [Dihydrolipoyllysine-residue succinyltransferase] S-succinyldihydrolipoyllysine; [Dihydrolipoyllysine-residue acetyltransferase] S-acetyldihydrolipoyllysine

## Modules complete in this genome
* Citrate cycle, first carbon oxidation, oxaloacetate => 2-oxoglutarate (M00010)
* Citrate cycle, second carbon oxidation, 2-oxoglutarate => oxaloacetate (M00011)
* Gluconeogenesis, oxaloacetate => fructose-6P (M00003)
* Citrate cycle (TCA cycle, Krebs cycle) (M00009)
* Pyruvate oxidation, pyruvate => acetyl-CoA (M00307)
* Methylcitrate cycle (M00982)

## Related pathways
* Glycolysis / Gluconeogenesis; Ascorbate and aldarate metabolism; Fatty acid biosynthesis; Fatty acid degradation; Oxidative phosphorylation; Arginine biosynthesis; Alanine, aspartate and glutamate metabolism; Valine, leucine and isoleucine degradation; Tyrosine metabolism; D-Amino acid metabolism; Glyoxylate and dicarboxylate metabolism
